adenine and adenosine salvage III in an organism or community that the file does not name
Subsystem of SRR22360838_bin.1 (ParkinsonLab/Chicken_microbiome), a genome-scale metabolic model of an organism or community that the file does not name. It holds 10 reactions and 3 genes.

reaction | equation | compartment | EC | gene rule | PMID
AMP:diphosphate phospho-D-ribosyltransferase | PRPP + Adenine → H+ + PPi + AMP | cytosol | 2.4.2.7 | k141_3597_1941_2390 or k141_8822_4184_4720 | -
Deoxyguanosine:orthophosphate ribosyltransferase | Phosphate + Deoxyguanosine ⇌ Guanine + deoxyribose-1-phosphate | cytosol | 2.4.2.2, 2.4.2.4 | k141_7245_958_2 | -
GMP:diphosphate 5-phospho-alpha-D-ribosyltransferase | PRPP + Guanine → H+ + PPi + GMP | cytosol | 2.4.2.7 | k141_3597_1941_2390 or k141_8822_4184_4720 | -
deoxyuridine:orthophosphate 2-deoxy-D-ribosyltransferase | Phosphate + Deoxyuridine ⇌ Uracil + deoxyribose-1-phosphate | cytosol | 2.4.2.2, 2.4.2.4 | k141_7245_958_2 | -
Deoxyinosine:orthophosphate ribosyltransferase | Phosphate + Deoxyinosine ⇌ HYXN + deoxyribose-1-phosphate | cytosol | 2.4.2.2, 2.4.2.4 | k141_7245_958_2 | -
IMP:diphosphate phospho-D-ribosyltransferase | PRPP + HYXN → H+ + PPi + IMP | cytosol | 2.4.2.8 | k141_8822_4184_4720 | -
XMP:pyrophosphate phosphoribosyltransferase | PRPP + XAN → H+ + PPi + XMP | cytosol | 2.4.2.8 | k141_8822_4184_4720 | -
6-thioinosine 5'-monophosphate:diphosphate phospho-D-ribosyltransferase | PRPP + Mercaptopurine ⇌ PPi + 6-Thioinosine 5'-monophosphate | cytosol | 2.4.2.8 | k141_8822_4184_4720 | -
6-methylthiopurine 5'-monophosphate ribonucleotide:diphosphate phospho-D-ribosyltransferase | PRPP + 6-Methylmercaptopurine → PPi + 6-Methylthioinosine-5'-monophosphate | cytosol | 2.4.2.8 | k141_8822_4184_4720 | -
6-thioguanosine monophosphate:diphosphate phospho-D-ribosyltransferase | PRPP + Thioguanine ⇌ PPi + 6-Thioguanosine monophosphate | cytosol | 2.4.2.8 | k141_8822_4184_4720 | -